AGORA2 Streptococcus agalactiae CCUG 37736: Squalene and cholesterol synthesis
Organism: Streptococcus agalactiae CCUG 37736
7 reactions and 14 genes.

reaction | equation | compartment | EC | gene rule | PMID
FDPDPL: (2E,6E)-farnesyl-diphosphate diphosphate-lyase(alpha-farnesene-forming) | Farnesyl diphosphate <-> alpha-Farnesene + Diphosphate | cytosol | - | SAG0059_RS111030 or WP_001269902.1 | -
HMGCOARxi: Hydroxymethylglutaryl CoA reductase (ir) | 2 H+ + Hydroxymethylglutaryl-CoA + 2 NADH -> CoA + (R)-mevalonate + 2 NAD+ | cytosol | 1.1.1.88 | SAG0059_RS111385 | -
MEVK1c: Mevalonate Kinase (ATP) Cytosol | ATP + (R)-mevalonate -> (R)-5-phosphonatomevalonate(3-) + ADP + H+ | cytosol | - | (SAG0059_RS111340 or WP_000659719.1) or (SAG0059_RS118800 or WP_000164273.1) | -
PMEVKc: Phosphomevalonate Kinase, Cytosol | (R)-5-phosphonatomevalonate(3-) + ATP -> (R)-5-Diphosphomevalonate + ADP | cytosol | - | SAG0059_RS111350 or WP_000241524.1 | -
DPMVDc: Diphosphomevalonate Decarboxylase, Cytosol | (R)-5-Diphosphomevalonate + ATP -> ADP + CO2 + Isopentenyl diphosphate + phosphate | cytosol | - | SAG0059_RS111345 or WP_000348822.1 | -
IPDDI: Isopentenyl-Diphosphate D-Isomerase | Isopentenyl diphosphate <-> Dimethylallyl diphosphate | cytosol | 5.3.3.2 | SAG0059_RS111355 | -
HMGCOAS: Hydroxymethylglutaryl CoA synthase | CoA + H+ + Hydroxymethylglutaryl-CoA <-> Acetoacetyl-CoA + Acetyl-CoA + H2O | cytosol | 2.3.3.10 | WP_001244947.1 or SAG0059_RS111390 | -

Genes: SAG0059_RS111345, WP_000348822.1, SAG0059_RS111030, WP_001269902.1, SAG0059_RS111385, WP_001244947.1, SAG0059_RS111390, SAG0059_RS111355, SAG0059_RS111340, WP_000659719.1, SAG0059_RS118800, WP_000164273.1, SAG0059_RS111350, WP_000241524.1